AGORA2 Acinetobacter baumannii UMB003: Tetrahydrobiopterin metabolism
Organism: Acinetobacter baumannii UMB003
3 reactions and 3 genes.

reaction | equation | compartment | EC | gene rule | PMID
DHPR: 6, 7-Dihydropteridine Reductase | 6,7-dihydrobiopterin + H+ + NADH -> NAD+ + 5,6,7,8-tetrahydrobiopterin | cytosol | 1.5.1.34 | Acinetobacter_baumannii_UMB003__.RAST.CDS.3799 or Acinetobacter_baumannii_UMB003__.RAST.CDS.2471 | -
GTPCI: GTP Cyclohydrolase I | GTP + H2O -> 7,8-dihydroneopterin 3-triphosphate(4-) + Formate + H+ | cytosol | 3.5.4.16 | 933265.3.2863_1.peg | -
r0398: NADPH:6, 7-Dihydropteridine Oxidoreductase Ec:1.5.1.34 | 6,7-dihydrobiopterin + H+ + NADPH -> NADP+ + 5,6,7,8-tetrahydrobiopterin | cytosol | - | Acinetobacter_baumannii_UMB003__.RAST.CDS.3799 or Acinetobacter_baumannii_UMB003__.RAST.CDS.2471 | -

Genes: Acinetobacter_baumannii_UMB003__.RAST.CDS.3799, Acinetobacter_baumannii_UMB003__.RAST.CDS.2471, 933265.3.2863_1.peg